Sulfur metabolism in Atopobium parvulum (metagenomic species pangenome msp_1191c)
Subsystem of Gut microbiome atlas model msp_1191c, a genome-scale metabolic model of Atopobium parvulum (metagenomic species pangenome msp_1191c). It holds 3 reactions.
The model file names no subsystems; reactions are grouped by the subsystem or pathway that their identifiers have in BiGG, VMH, KEGG or MetaCyc, so a group may be only a fragment of its pathway.

1. 3'-Phospho-5'-adenylyl sulfate 3'(2')-phosphohydrolase, EC 3.1.3.7
   H2O + 3-phosphoadenylylsulfate -> Phosphate + H+ + APS  (cytosol)

2. Sulfur:oxygen oxidoreductase, EC 1.13.11.18
   H2O + O2 + S -> H+ + Sulfite  (cytosol)

3. Sulfite:oxygen oxidoreductase, EC 1.8.3.1
   H2O + O2 + Sulfite -> H2O2 + Sulfate + H+  (cytosol)